Oleispira_sp_MAG_03_testmultiplegenomes (TheMEMOLab/SalmonMicrobialGenomeAtlas_SMGA): Sulfur metabolism
Organism: an organism or community that the file does not name
3 reactions and 8 genes.
The model file names no subsystems; reactions are grouped by the subsystem or pathway that their identifiers have in BiGG, VMH, KEGG or MetaCyc, so a group may be only a fragment of its pathway.

1. thiosulfate cyanide sulfurtranserase, EC 2.8.1.1
   Thiosulfate + Hydrogen cyanide ⇌ H+ + Sulfite + Thiocyanate  (cytosol)
   Genes: Oleispira_sp._MAG_03__testmultiplegenomes.RAST.CDS.1715 or Oleispira_sp._MAG_03__testmultiplegenomes.RAST.CDS.2463

2. hydrogen sulfide NADP plus oxidoreductase, EC 1.8.1.2, 1.8.2.2
   3 H+ + 3 Nicotinamide adenine dinucleotide phosphate - reduced + Sulfite → 3 H2O + 3 Nicotinamide adenine dinucleotide phosphate + Hydrogen sulfide  (cytosol)
   Genes: Oleispira_sp._MAG_03__testmultiplegenomes.RAST.CDS.2554 or Oleispira_sp._MAG_03__testmultiplegenomes.RAST.CDS.3313

3. adenosine 3 5 bisphosphate sulfite oxidized thioredoxin oxidoreductase 3 phosphoadenosine 5 phosphosulfate forming, EC 1.8.4.8
   3'-Phosphoadenylyl sulfate + Reduced thioredoxin → H+ + Adenosine 3',5'-bisphosphate + Sulfite + Oxidized thioredoxin  (cytosol)
   Genes: (Oleispira_sp._MAG_03__testmultiplegenomes.RAST.CDS.3303 or Oleispira_sp._MAG_03__testmultiplegenomes.RAST.CDS.2784) or (Oleispira_sp._MAG_03__testmultiplegenomes.RAST.CDS.2600 or Oleispira_sp._MAG_03__testmultiplegenomes.RAST.CDS.2700)

Genes: Oleispira_sp._MAG_03__testmultiplegenomes.RAST.CDS.2554, Oleispira_sp._MAG_03__testmultiplegenomes.RAST.CDS.3313, Oleispira_sp._MAG_03__testmultiplegenomes.RAST.CDS.1715, Oleispira_sp._MAG_03__testmultiplegenomes.RAST.CDS.2463, Oleispira_sp._MAG_03__testmultiplegenomes.RAST.CDS.3303, Oleispira_sp._MAG_03__testmultiplegenomes.RAST.CDS.2784, Oleispira_sp._MAG_03__testmultiplegenomes.RAST.CDS.2600, Oleispira_sp._MAG_03__testmultiplegenomes.RAST.CDS.2700